Others in Escherichia coli 99 0839
Subsystem of AGORA2 Escherichia coli 99 0839, a genome-scale metabolic model of Escherichia coli 99 0839, version 2.01. It holds 6 reactions and 8 genes.

- L-Carnitinyl-CoA <=> crotonobetainyl-CoA + H2O in the cytosol. Carnityl-CoA dehydratse (EC 4.2.1.149), encoded by BC42_RS22800 or WP_001303785.1.
- 2,3-Dihydroxybenzoate + ATP + H+ => (2,3-Dihydroxybenzoyl)adenylate + Diphosphate in the cytosol. 2,3-dihydroxybenzoate adenylate synthase (EC 2.7.7.58), encoded by BC42_RS19970.
- L-Arginyl-Protein + H2O + H+ <=> Ammonium + Protein L-citrulline in the cytosol. Protein arginine iminohydrolase, encoded by BC42_RS20290.
- NADP+ + Protein dithiol <=> H+ + NADPH + Protein disulfide in the cytosol. NADPH protein-disulfide oxidoreductase, encoded by BC42_RS01290.
- ATP + Dephospho-CoA + H+ <=> Adenine + 2-(5-triphosphoribosyl)-3-dephospho-CoA in the cytosol. triphosphoribosyl-dephospho-CoA synthase, encoded by WP_001295473.1 or BC42_RS09140.
- H2O + Peptide-L-methionine + Oxidized thioredoxin <=> Peptide-L-methionine (R)-S-oxide + Reduced thioredoxin in the cytosol. Peptide-methionine thioredoxin-disulfide S-oxidoreductase, encoded by BC42_RS13320.